glycine betaine degradation II (mammalian) in Hyphomicrobium nitrativorans
Subsystem of Hyphomicrobium-nitrativorans (paromita98/RECONSTRUCTION-OF-GENOME-SCALE-METABOLIC-MODEL), a genome-scale metabolic model of Hyphomicrobium nitrativorans. It holds 4 reactions and 1 gene.

- Homocysteine + BET -> L-Methionine + Dimethylglycine in the cytosol. Trimethylaminoacetate:L-homosysteine S-methyltransferase (EC 2.1.1.5), no gene assigned.
- H+ + H2O + FAD + Dimethylglycine <-> Formaldehyde + Sarcosine + FADH2 in the cytosol. dimethylglycine dehydrogenase (EC 1.5.8.4), no gene assigned.
- H2O + Glycine + 5-10-Methylenetetrahydrofolate <-> L-Serine + Tetrahydrofolate in the cytosol. 5,10-Methylenetetrahydrofolate:glycine hydroxymethyltransferase (EC 2.1.2.1), encoded by NC_022997_1_1937976_1939247.
- L-Serine + H4MPT -> H2O + Glycine + 5,10-Methylenetetrahydromethanopterin in the cytosol. 5,10-methylenetetrahydromethanopterin:glycine hydroxymethyltransferase (EC 2.1.2.1), encoded by NC_022997_1_1937976_1939247.